One subsystem of 2702.522 (emmamglass/bacterialvaginosis_interactions), a genome-scale metabolic model of Gardnerella vaginalis: 4 reactions and 11 genes.
The model file names no subsystems; reactions are grouped by the subsystem or pathway that their identifiers have in BiGG, VMH, KEGG or MetaCyc, so a group may be only a fragment of its pathway.
Identifiers like pmob:HG718_01310 are KEGG genes, often of other species, which seem to stand in for this genome's matching genes.

1. ATP:selenate adenylyltransferase, EC 2.7.7.4
   Selenate + ATP <=> PPi + Adenylylselenate  (cytosol)
   Genes: pmob:HG718_01310 or rpe:RPE_1761 or abq:ABAZ39_06030 or gak:X907_0578 or azt:TSH58p_03810

2. 5-methyltetrahydropteroyltri-L-glutamate:L-selenohomocysteine Se-methyltransferase, EC 2.1.1.13, 2.1.1.14
   5-Methyltetrahydropteroyltri-L-glutamate + Selenohomocysteine <=> Tetrahydropteroyltri-L-glutamate + Selenomethionine  (cytosol)
   Genes: daa:AKL17_2636 or gvh:HMPREF9231_0819

3. Hydrogen selenide:NADP+ oxidoreductase, EC 1.8.1.-, 1.8.1.9
   Selenite + 3 NADPH + 4 H+ <=> Selenide + 3 H2O + 3 NADP  (cytosol)
   Genes: tsm:ASU32_13775 or tvo:TVG1183005 or cmr:Cycma_1744 or gvg:HMPREF0421_20118

4. methaneselenol:NADP+ oxidoreductase, EC 1.8.1.9
   Methylselenic acid + 2 NADPH + 3 H+ <=> Methaneselenol + 2 H2O + 2 NADP  (cytosol)
   Genes: tsm:ASU32_13775 or tvo:TVG1183005 or cmr:Cycma_1744 or gvg:HMPREF0421_20118

Genes: pmob:HG718_01310, rpe:RPE_1761, abq:ABAZ39_06030, gak:X907_0578, azt:TSH58p_03810, daa:AKL17_2636, gvh:HMPREF9231_0819, tsm:ASU32_13775, tvo:TVG1183005, cmr:Cycma_1744, gvg:HMPREF0421_20118

Subsystem: Selenocompound metabolism